390333.13 (Tjmoutinho/Lactobacillus): genome-scale metabolic model of Lactobacillus delbrueckii subsp. bulgaricus ATCC 11842 = JCM 1002
File 390333.13.xml in the GitHub repository Tjmoutinho/Lactobacillus.

The model has 934 reactions, 1022 metabolites and 451 genes. Metabolites by compartment: cytosol 932, extracellular 90.
The model file names no subsystems; reactions are grouped by the subsystem or pathway that their identifiers have in BiGG, VMH, KEGG or MetaCyc, so a group may be only a fragment of its pathway.

Subsystems (reactions, genes):
- Reactions with no subsystem: 260, 183
- Transport: 91, 65
- Exchange and demand reactions: 91, 0
- Purine metabolism: 48, 34
- Pyrimidine metabolism: 40, 40
- Fatty acid biosynthesis: 18, 4
- Glycolysis / Gluconeogenesis: 17, 22
- Glycine, serine and threonine metabolism: 17, 19
- Porphyrin and chlorophyll metabolism: 16, 2
- Cysteine and methionine metabolism: 14, 13
- Folate biosynthesis: 12, 8
- Amino sugar and nucleotide sugar metabolism: 12, 10
- Pentose phosphate pathway: 11, 11
- Pantothenate and CoA biosynthesis: 10, 5
- Nicotinate and nicotinamide metabolism: 10, 8
- One carbon pool by folate: 10, 6
- Glycerophospholipid metabolism: 9, 10
- Alanine, aspartate and glutamate metabolism: 9, 7
- Terpenoid backbone biosynthesis: 9, 8
- Peptidoglycan biosynthesis: 7, 5
- Galactose metabolism: 7, 12
- Vitamin B6 metabolism: 7, 5
- Pyruvate metabolism: 7, 22
- Fructose and mannose metabolism: 7, 6
- Naphthalene degradation: 7, 5
- Propanoate metabolism: 6, 6
- Primary bile acid biosynthesis: 6, 3
- Arginine and proline metabolism: 6, 6
- Fatty acid elongation: 6, 1
- Anthocyanin biosynthesis: 6, 1
- Histidine metabolism: 6, 6
- Ubiquinone and other terpenoid-quinone biosynthesis: 6, 0
- Streptomycin biosynthesis: 5, 6
- Tryptophan metabolism: 5, 2
- Pentose and glucuronate interconversions: 5, 5
- Atrazine degradation: 4, 3
- Retinol metabolism: 4, 5
- Riboflavin metabolism: 4, 3
- Glyoxylate and dicarboxylate metabolism: 4, 3
- Valine, leucine and isoleucine degradation: 4, 2
- Lysine biosynthesis: 4, 1
- Thiamine metabolism: 4, 7
- Tyrosine metabolism: 4, 15
- Sphingolipid metabolism: 3, 2
- Starch and sucrose metabolism: 3, 5
- Geraniol degradation: 3, 1
- Chloroalkane and chloroalkene degradation: 3, 5
- Drug metabolism - cytochrome P450: 3, 4
- Glutathione metabolism: 3, 3
- D-Glutamine and D-glutamate metabolism: 3, 2
- Limonene and pinene degradation: 2, 1
- Methane metabolism: 2, 5
- beta-Alanine metabolism: 2, 2
- Phenylalanine, tyrosine and tryptophan biosynthesis: 2, 2
- Taurine and hypotaurine metabolism: 2, 2
- Phenylalanine metabolism: 2, 5
- Fatty Acid Degradation: 2, 5
- Steroid biosynthesis: 2, 1
- Carbon fixation in photosynthetic organisms: 2, 2
- Ether lipid metabolism: 2, 1
- superpathway of chorismate metabolism: 2, 2
- Polycyclic aromatic hydrocarbon degradation: 2, 1
- D-Alanine metabolism: 2, 2
- Carotenoid biosynthesis: 2, 3
- Glycerolipid metabolism: 2, 7
- Glycosphingolipid biosynthesis - ganglio series: 2, 2
- Zeatin biosynthesis: 2, 1
- Drug metabolism - other enzymes: 2, 2
- Benzoate degradation: 2, 1
- glycine betaine biosynthesis IV (from glycine): 2, 0
- S-adenosyl-L-methionine cycle I: 1, 1
- homospermidine biosynthesis: 1, 1
- (aminomethyl)phosphonate degradation: 1, 1
- Tropane, piperidine and pyridine alkaloid biosynthesis: 1, 1
- Phosphonate and phosphinate metabolism: 1, 1
- pyruvate fermentation to opines: 1, 1
- poly(ribitol phosphate) wall teichoic acid biosynthesis I (B. subtilis): 1, 1
- fructan biosynthesis: 1, 1
- glycerol degradation I: 1, 1
- citrate lyase activation: 1, 1
- Clavulanic acid biosynthesis: 1, 1
- Synthesis and degradation of ketone bodies: 1, 1
- succinoglycan biosynthesis: 1, 2
- Lysine degradation: 1, 0
- Flavone and flavonol biosynthesis: 1, 1
- Butanoate metabolism: 1, 1
- rubber biosynthesis: 1, 1
- Nitrogen metabolism: 1, 1
- sophoraflavanone G biosynthesis: 1, 1
- heterolactic fermentation: 1, 1
- ATP biosynthesis: 1, 5
- Citrate cycle (TCA cycle): 1, 1
- Lipopolysaccharide biosynthesis: 1, 1
- superpathway of methylglyoxal degradation: 1, 3
- lactose degradation II: 1, 1
- Cyanoamino acid metabolism: 1, 1
- Metabolism of xenobiotics by cytochrome P450: 1, 4
- Ascorbate and aldarate metabolism: 1, 1
- L-methionine salvage from L-homocysteine: 1, 1
- L-lysine biosynthesis V: 1, 1
- C5-Branched dibasic acid metabolism: 1, 1
- sedoheptulose bisphosphate bypass: 1, 4
- pentose phosphate pathway (oxidative branch) I: 1, 1
- 2'-deoxymugineic acid phytosiderophore biosynthesis: 1, 1
- trehalose biosynthesis I: 1, 0
- L-isoleucine degradation I: 1, 0
- L-leucine degradation I: 1, 0
- enterobacterial common antigen biosynthesis: 1, 0

Biomass reaction GramPositiveBiomass auto biomass: 41.2914 ATP + 0.00793966 NAD + 0.00793966 NADP + 0.00793966 CoA + 0.00793966 FAD + 0.00793966 Pyridoxal phosphate + 0.00793966 S-Adenosyl-L-methionine + 0.261005 L-Glutamate + 0.00793966 Heme + 0.00793966 Mn2+ + 0.409331 Glycine + 0.00793966 Zn2+ + 0.267561 L-Alanine + 0.0424026 GTP + 0.323695 L-Lysine + 0.148326 L-Aspartate + 0.00793966 GSH + 0.00793966 Sulfate + 0.193398 L-Arginine + 0.0261242 CTP + 0.261005 L-Glutamine + 0.216753 L-Serine + 0.00793966 TPP + 0.00793966 Cu2+ + 0.113498 L-Methionine + 0.0282247 UTP + 0.00793966 Ca2+ + 0.0544956 L-Tryptophan + 0.176189 L-Phenylalanine + 41.257 H+ + 0.11104 L-Tyrosine + 0.056954 L-Cysteine + 0.00793966 Tetrahydrofolate + 0.00793966 Cl- + 0.34746 L-Leucine + 0.0136007 dATP + 0.00793966 Putrescine + 0.0819482 L-Histidine + 0.161028 L-Proline + 0.148326 L-Asparagine + 0.00793966 Co2+ + 0.307716 L-Valine + 0.186842 L-Threonine + 0.00793966 Calomide + 0.00793966 10-Formyltetrahydrofolate + 0.00793966 K+ + 0.00793966 Riboflavin + 0.0132728 dGTP + 0.00793966 Mg + 0.00793966 Spermidine + 0.270429 L-Isoleucine + 0.00793966 5-Methyltetrahydrofolate + 0.0132728 dCTP + 0.0136007 TTP + 0.00793966 Siroheme + 0.00180606 Bactoprenyl diphosphate + 0.00793966 Fe2+ + 0.00793966 fe3 + 0.00180606 tcam + 0.00793966 ACP + 0.00793966 2-Demethylmenaquinone 8 + 0.00793966 Menaquinone 8 + 0.00858713 phosphatidylethanolamine dioctadecanoyl + 0.00858713 Phosphatidylglycerol dioctadecanoyl + 0.00793966 Ubiquinone-8 + 0.00180606 Peptidoglycan polymer (n subunits) + 0.00180606 glycerol teichoic acid (n=45), linked, unsubstituted + 0.00180606 glycerol teichoic acid (n=45), linked, D-ala substituted + 0.00180606 glycerol teichoic acid (n=45), linked, glucose substituted + 0.00858713 Diisoheptadecanoylphosphatidylethanolamine + 0.00858713 Dianteisoheptadecanoylphosphatidylethanolamine + 0.00858713 Diisoheptadecanoylphosphatidylglycerol + 0.00858713 Dianteisoheptadecanoylphosphatidylglycerol + 0.00180606 Stearoyllipoteichoic acid (n=24), linked, unsubstituted + 0.00180606 Isoheptadecanoyllipoteichoic acid (n=24), linked, unsubstituted + 0.00180606 Anteisoheptadecanoyllipoteichoic acid (n=24), linked, unsubstituted + 0.00180606 Stearoyllipoteichoic acid (n=24), linked, glucose substituted + 0.00180606 Isoheptadecanoyllipoteichoic acid (n=24), linked, glucose substituted + 0.00180606 Anteisoheptadecanoyllipoteichoic acid (n=24), linked, glucose substituted + 0.00180606 Stearoyllipoteichoic acid (n=24), linked, N-acetyl-D-glucosamine + 0.00180606 Isoheptadecanoyllipoteichoic acid (n=24), linked, N-acetyl-D-glucosamine + 0.00180606 Anteisoheptadecanoyllipoteichoic acid (n=24), linked, N-acetyl-D-glucosamine + 0.00180606 Stearoyllipoteichoic acid (n=24), linked, D-alanine substituted + 0.00180606 Isoheptadecanoyllipoteichoic acid (n=24), linked, D-alanine substituted + 0.00180606 Anteisoheptadecanoyllipoteichoic acid (n=24), linked, D-alanine substituted + 0.00858713 Stearoylcardiolipin (B. subtilis) + 0.00858713 Isoheptadecanoylcardiolipin (B. subtilis) + 0.00858713 Anteisoheptadecanoylcardiolipin (B. subtilis) + Protein biosynthesis + DNA replication + RNA transcription => 45.354 H2O + 41.257 ADP + 41.2491 Phosphate + 0.184893 PPi + 0.00793966 Dimethylbenzimidazole + 0.00793966 Cobinamide + Biomass + 0.00793966 apo-ACP + 0.00722423 Peptidoglycan polymer (n-1 subunits)